KBase model GCF_000444875.1: Pentose phosphate pathway
Organism: Streptomyces collinus Tu 365
17 reactions and 26 genes.
The model file names no subsystems; reactions are grouped by the subsystem or pathway that their identifiers have in BiGG, VMH, KEGG or MetaCyc, so a group may be only a fragment of its pathway.

reaction | equation | compartment | EC | gene rule | PMID
D-gluconate hydro-lyase (2-dehydro-3-deoxy-D-gluconate-forming) | GLCN → H2O + 2-keto-3-deoxygluconate | cytosol | 4.2.1.140, 4.2.1.39 | B446_RS12495 | -
ATP:2-dehydro-3-deoxy-D-gluconate 6-phosphotransferase | ATP + 2-keto-3-deoxygluconate ⇌ ADP + H+ + 2-Keto-3-deoxy-6-phosphogluconate | cytosol | 2.7.1.178, 2.7.1.45 | B446_RS23460 | -
2-dehydro-3-deoxy-D-gluconate-6-phosphate D-glyceraldehyde-3-phosphate-lyase | 2-Keto-3-deoxy-6-phosphogluconate ⇌ Pyruvate + Glyceraldehyde3-phosphate | cytosol | 4.1.2.-, 4.1.2.14 | B446_RS11985 | -
sedoheptulose-7-phosphate:D-glyceraldehyde-3-phosphate glyceronetransferase | Glyceraldehyde3-phosphate + Sedoheptulose7-phosphate ⇌ D-fructose-6-phosphate + D-Erythrose4-phosphate | cytosol | 2.2.1.2 | B446_RS30520 and B446_RS10005 | -
2-deoxy-D-ribose-5-phosphate acetaldehyde-lyase (D-glyceraldehyde-3-phosphate-forming) | deoxyribose-5-phosphate ⇌ Acetaldehyde + Glyceraldehyde3-phosphate | cytosol | 4.1.2.4 | B446_RS23160 | -
Sedoheptulose-7-phosphate:D-glyceraldehyde-3-phosphate glycolaldehyde transferase | Glyceraldehyde3-phosphate + Sedoheptulose7-phosphate ⇌ ribose-5-phosphate + D-Xylulose5-phosphate | cytosol | 2.2.1.1 | (B446_RS10000 and B446_RS30525 and B446_RS29995) or B446_RS19905 or B446_RS19910 | -
D-ribose-5-phosphate aldose-ketose-isomerase | ribose-5-phosphate ⇌ D-Ribulose5-phosphate | cytosol | 5.3.1.6 | B446_RS13895 | -
D-Ribulose-5-phosphate 3-epimerase | D-Ribulose5-phosphate ⇌ D-Xylulose5-phosphate | cytosol | 5.1.3.1 | B446_RS07520 | -
ATP:D-ribose 5-phosphotransferase | ATP + D-Ribose ⇌ ADP + H+ + ribose-5-phosphate | cytosol | 2.7.1.15 | B446_RS14495 and B446_RS10605 | -
ATP:D-ribose-5-phosphate diphosphotransferase | ATP + ribose-5-phosphate ⇌ AMP + H+ + PRPP | cytosol | 2.7.6.1 | B446_RS32535 and B446_RS16205 | -
beta-D-Glucose:NAD+ 1-oxoreductase | NAD + beta-D-Glucose ⇌ NADH + H+ + Gluconolactone | cytosol | 1.1.1.118, 1.1.1.47 | B446_RS21305 | -
beta-D-Glucose:NADP+ 1-oxoreductase | NADP + beta-D-Glucose ⇌ NADPH + H+ + Gluconolactone | cytosol | 1.1.1.119, 1.1.1.47 | B446_RS21305 | -
Deoxyribokinase | ADP + H+ + deoxyribose-5-phosphate ⇌ ATP + Thyminose | cytosol | 2.7.1.15 | B446_RS14495 and B446_RS10605 | -
ATP:D-Gluconate 6-phosphotransferase | ATP + GLCN ⇌ ADP + H+ + 6-Phospho-D-gluconate | cytosol | 2.7.1.12 | B446_RS21325 and B446_RS08640 | -
6-Phospho-D-gluconate:NADP+ 2-oxidoreductase (decarboxylating) | NADP + 6-Phospho-D-gluconate → NADPH + CO2 + D-Ribulose5-phosphate | cytosol | 1.1.1.351, 1.1.1.44 | B446_RS30500 and B446_RS31840 and B446_RS19245 | -
beta-D-Glucose-6-phosphate:NADP+ 1-oxoreductase | NADP + beta-D-Glucose 6-phosphate ⇌ NADPH + H+ + 6-phospho-D-glucono-1-5-lactone | cytosol | 1.1.1.49 | B446_RS10010 and B446_RS30515 | -
6-Phospho-D-glucono-1,5-lactone lactonohydrolase | H2O + 6-phospho-D-glucono-1-5-lactone → H+ + 6-Phospho-D-gluconate | cytosol | 3.1.1.31 | B446_RS10020 | -